Cofactor and Prosthetic Group Biosynthesis in Rhodomicrobium vannielii ATCC 17100
Subsystem of KBase model GCF_000166055.1, a genome-scale metabolic model of Rhodomicrobium vannielii ATCC 17100. It holds 5 reactions and 7 genes.
The model file names no subsystems; reactions are grouped by the subsystem or pathway that their identifiers have in BiGG, VMH, KEGG or MetaCyc, so a group may be only a fragment of its pathway.

reaction | equation | compartment | EC | gene rule | PMID
rxn08180_c0: Biotin synthase | S-Adenosyl-L-methionine + S + Dethiobiotin -> L-Methionine + H+ + BIOT + 5'-Deoxyadenosine | cytosol | 2.8.1.6 | RVAN_RS17355 | -
rxn05293_c0: 2C-methyl-D-erythritol 2,4 cyclodiphosphate dehydratase | NADH + H+ + 2-C-methyl-D-erythritol2-4-cyclodiphosphate -> H2O + NAD + 1-Hydroxy-2-methyl-2-butenyl 4-diphosphate | cytosol | - | RVAN_RS15365 | -
rxn09310_c0: thiazole phosphate synthesis | ATP + L-Tyrosine + L-Cysteine + 1-deoxy-D-xylulose5-phosphate -> H2O + CO2 + PPi + AMP + L-Alanine + 2 H+ + 4-Methyl-5--2-phosphoethyl-thiazole + 4-Hydroxy-benzylalcohol | cytosol | - | RVAN_RS14445 and RVAN_RS04320 and RVAN_RS00640 and RVAN_RS10430 | -
rxn04046_c0: Cobalt-precorrin-2 C(20)-methyltransferase | S-Adenosyl-L-methionine + 2 H+ + Cobalt-precorrin 2 <-> S-Adenosyl-homocysteine + Cobalt-precorrin 3 | cytosol | 2.1.1.151 | RVAN_RS18345 | -
rxn10094_c0: S-adenosylmethione:2-demethylmenaquinone methyltransferase | S-Adenosyl-L-methionine + 2-Demethylmenaquinone 8 -> S-Adenosyl-homocysteine + H+ + Menaquinone 8 | cytosol | - | - | -